SRR9222173.asm1 (Gibbons-Lab/2021_microbiome_course_data): Fatty Acid Metabolism
Organism: an organism or community that the file does not name
21 reactions and 12 genes.
The model file names no subsystems; reactions are grouped by the subsystem or pathway that their identifiers have in BiGG, VMH, KEGG or MetaCyc, so a group may be only a fragment of its pathway.

1. Linoleoyl-CoA hydrolase (18:2(9Z,12Z)), EC 3.1.2.2
   H2O + Linoleic coenzyme A → Coenzyme A + H+ + Linoleic acid (all cis C18:2) n-6  (cytosol)

2. Fatty acid  CoA ligase  tetradecenoate, EC 6.2.1.3
   ATP + Coenzyme A + Tetradecenoate (n-C14:1) → AMP + Diphosphate + Tetradecenoyl-CoA (n-C14:1CoA)  (cytosol)
   Genes: k141_13_19 or k141_17_111 or k141_17_67 or k141_45_111 or k141_48_239 or k141_48_245

3. Fatty acid  CoA ligase  hexanoate
   ATP + Coenzyme A + Hexanoate (n-C6:0) → AMP + Hexanoyl-CoA (n-C6:0CoA) + Diphosphate  (cytosol)
   Genes: k141_13_19

4. Palmitoyl Coenzyme A Hydrolase
   H2O + Vaccenyl coenzyme A → Coenzyme A + H+ + Vaccenic acid  (cytosol)

5. Acetyl CoA C acyltransferase  4 cis decenoyl CoA
   3 oxo 6Z dodedecenyl CoA + Coenzyme A → Acetyl-CoA + 4 cis decenoyl CoA  (cytosol)

6. Fatty acid synthase  n C80   lumped reaction, EC 2.3.1.85
   Acetyl-CoA + 8 H+ + 3 Malonyl CoA + 6 Nicotinamide adenine dinucleotide phosphate - reduced → 3 CO2 + 4 Coenzyme A + 2 H2O + 6 Nicotinamide adenine dinucleotide phosphate + Octanoate (n-C8:0)  (cytosol)
   Genes: k141_48_246

7. Fatty acid synthase  n C100, EC 2.3.1.85
   3 H+ + Malonyl CoA + 2 Nicotinamide adenine dinucleotide phosphate - reduced + Octanoate (n-C8:0) → CO2 + Coenzyme A + Decanoate (n-C10:0) + H2O + 2 Nicotinamide adenine dinucleotide phosphate  (cytosol)
   Genes: k141_48_246

8. Fatty acid synthase  n C120, EC 2.3.1.85
   Decanoate (n-C10:0) + 3 H+ + Malonyl CoA + 2 Nicotinamide adenine dinucleotide phosphate - reduced → CO2 + Coenzyme A + Dodecanoate (n-C12:0) + H2O + 2 Nicotinamide adenine dinucleotide phosphate  (cytosol)
   Genes: k141_48_246

9. Fatty acid synthase  n C140, EC 2.3.1.85
   Dodecanoate (n-C12:0) + 3 H+ + Malonyl CoA + 2 Nicotinamide adenine dinucleotide phosphate - reduced → CO2 + Coenzyme A + H2O + 2 Nicotinamide adenine dinucleotide phosphate + Tetradecanoate (n-C14:0)  (cytosol)
   Genes: k141_42_4 or k141_48_246

10. Fatty acid synthase  n C160, EC 2.3.1.85
   3 H+ + Malonyl CoA + 2 Nicotinamide adenine dinucleotide phosphate - reduced + Tetradecanoate (n-C14:0) → CO2 + Coenzyme A + H2O + Hexadecanoate (n-C16:0) + 2 Nicotinamide adenine dinucleotide phosphate  (cytosol)
   Genes: k141_48_246

11. Fatty acid synthase  n C180, EC 2.3.1.85
   3 H+ + Hexadecanoate (n-C16:0) + Malonyl CoA + 2 Nicotinamide adenine dinucleotide phosphate - reduced → CO2 + Coenzyme A + H2O + 2 Nicotinamide adenine dinucleotide phosphate + Octadecanoate (n-C18:0)  (cytosol)
   Genes: k141_48_246

12. Fatty acid synthase  n C181
   4 H+ + Hexadecanoate (n-C16:0) + Malonyl CoA + 3 Nicotinamide adenine dinucleotide phosphate - reduced + O2 → CO2 + Coenzyme A + 3 H2O + 3 Nicotinamide adenine dinucleotide phosphate + Octadecenoate (n-C18:1)  (cytosol)
   Genes: k141_48_246

13. Fatty acid synthase  n C161
   4 H+ + Malonyl CoA + 3 Nicotinamide adenine dinucleotide phosphate - reduced + O2 + Tetradecanoate (n-C14:0) → CO2 + Coenzyme A + 3 H2O + Hexadecenoate (n-C16:1) + 3 Nicotinamide adenine dinucleotide phosphate  (cytosol)
   Genes: k141_48_246

14. Long-Chain-Fatty-Acid Coenzyme A Ligase
   ATP + Coenzyme A + Dodecanoate (n-C12:0) → AMP + Dodecanoyl-CoA (n-C12:0CoA) + Diphosphate  (cytosol)
   Genes: k141_13_19 or k141_17_111 or k141_17_67 or k141_45_111 or k141_48_239 or k141_48_245

15. Acyl CoA dehydrogenase  4 cis decenoyl CoA
   4 cis decenoyl CoA + Flavin adenine dinucleotide oxidized + 2 H+ ⇌ 2 trans 4 cis decadienoyl CoA + Flavin adenine dinucleotide reduced  (cytosol)

16. 2 4 dienoyl CoA reductase
   2 trans 4 cis decadienoyl CoA + H+ + Nicotinamide adenine dinucleotide phosphate - reduced → Trans-Dec-2-enoyl-CoA + Nicotinamide adenine dinucleotide phosphate  (cytosol)
   Genes: k141_82_324

17. Malonyl-CoA Decarboxylase cytoplasmic, EC 4.1.1.9
   H+ + Malonyl CoA → Acetyl-CoA + CO2  (cytosol)
   Genes: k141_32_93 and k141_83_17 and k141_83_18

18. Fatty acid CoA thioesterase  pentanoate
   H2O + Pentanoyl-CoA → Coenzyme A + H+ + Pentanoate  (cytosol)

19. Fatty acid  CoA ligase  pentanoate
   ATP + Coenzyme A + Pentanoate → AMP + Diphosphate + Pentanoyl-CoA  (cytosol)
   Genes: k141_13_19

20. Fatty acid CoA thioesterase  heptanoate
   H2O + Heptanoyl-COA → Coenzyme A + H+ + Heptanoate  (cytosol)

21. Acyl-CoA synthetase (7:0)
   ATP + Coenzyme A + Heptanoate → AMP + Heptanoyl-COA + Diphosphate  (cytosol)
   Genes: k141_13_19 or k141_45_111